Artificial reactions in Homo sapiens
Subsystem of genericHuman2 (SysBioChalmers/LiverCellMetabolismSimulation), a genome-scale metabolic model of Homo sapiens. It holds 8 reactions.

1. human_ATPMaintainance
   ATP + H2O → ADP + Pi  (cytosol)

2. human_proteinPool
   0.0778 alanine + 0.0531 arginine + 0.0373 asparagine + 0.0547 aspartate + 0.014 cysteine + 0.0778 glutamate + 0.0442 glutamine + 0.0697 glycine + 0.0205 histidine + 0.0502 isoleucine + 0.095 leucine + 0.0716 lysine + 0.023 methionine + 0.0363 phenylalanine + 0.0499 proline + 0.0679 serine + 0.0526 threonine + 0.0096 tryptophan + 0.0274 tyrosine + 0.0674 valine → human protein pool  (cytosol)

3. HumanGrowth
   0.04 cholesterol + 0.02 glycogen + 4.71 human protein pool + 150 human_growthMaintainance + 0.11 human_RNAPool + 0.09 human_DNAPool + 0.12 phosphatidylPool + 0.07 fattyAcidPool + 0.57 metabolitePool → biomass  (cytosol)

4. humanGrowthTransport
   biomass [cytosol] → biomass [compartment s]

5. human_GrowthMaintainance
   ATP + H2O → ADP + Pi + human_growthMaintainance  (cytosol)

6. human_DNAPool
   0.3 dAMP + 0.2 dCMP + 0.2 dGMP + 0.3 dTMP → human_DNAPool  (cytosol)

7. human_RNAPool
   0.18 AMP + 0.3 CMP + 0.34 GMP + 0.18 UMP → human_RNAPool  (cytosol)

Boundary reactions, compartment s, leaves the system: biomass.